1247414.3 (emmamglass/PATHGENN): Valine, leucine and isoleucine biosynthesis
Organism: Neisseria gonorrhoeae NG-k51.05
17 reactions and 12 genes.
The model file names no subsystems; reactions are grouped by the subsystem or pathway that their identifiers have in BiGG, VMH, KEGG or MetaCyc, so a group may be only a fragment of its pathway.
The model names genes by KEGG entries, such as nme:NMB1576. These are probably homologs, not this organism's own genes.

reaction | equation | compartment | EC | gene rule | PMID
(S)-2-acetolactate pyruvate-lyase (carboxylating) | 2 Pyruvate + H+ => CO2 + (2S)-2-hydroxy-2-methyl-3-oxobutanoate | cytosol | 2.2.1.6, 4.1.3.18 | nme:NMB1576 or rub:GBA63_11955 or ngk:NGK_0273 | -
(R)-2,3-Dihydroxy-3-methylbutanoate:NADP+ oxidoreductase (isomerizing) | NADPH + H+ + (2S)-2-hydroxy-2-methyl-3-oxobutanoate <=> (2R)-2,3-dihydroxy-3-methylbutanoate + NADP | cytosol | 1.1.1.86 | ngo:NGO1233 | -
(R)-2,3-Dihydroxy-3-methylbutanoate hydro-lyase | (2R)-2,3-dihydroxy-3-methylbutanoate => H2O + 3-Methyl-2-oxobutanoate | cytosol | 4.2.1.9 | ngk:NGK_0999 | -
Valine--Pyruvate Aminotransferase | L-Valine + Pyruvate <=> L-Alanine + 3-Methyl-2-oxobutanoate | cytosol | 2.6.1.66 | ngk:NGK_0738 or ngo:NGO0082 or lhk:LHK_02491 | -
2-Isopropylmalate Synthase | H2O + Acetyl-CoA + 3-Methyl-2-oxobutanoate => CoA + H+ + 2-Isopropylmalate | cytosol | 2.3.3.13, 4.1.3.12 | ngk:NGK_0960 | -
Isopropylmalate Isomerase | 2-Isopropylmalate <=> 2-Isopropylmaleate + H2O | cytosol | 4.2.1.33 | ngk:NGK_1227 or ngk:NGK_1229 | -
Isopropylmalate Isomerase | 3-Isopropylmalate <=> H2O + 2-Isopropylmaleate | cytosol | 4.2.1.33 | ngk:NGK_1227 or ngk:NGK_1229 | -
(S)-2-Acetolactate methylmutase | (2S)-2-hydroxy-2-methyl-3-oxobutanoate <=> 2-Oxo-3-hydroxyisovalerate | cytosol | 1.1.1.86, 5.4.99.3 | ngo:NGO1233 | -
(R)-2,3-Dihydroxy-3-methylbutanoate:NADP+ oxidoreductase | NADP + 2,3-Dihydroxy-isovalerate <=> NADPH + H+ + 2-Oxo-3-hydroxyisovalerate | cytosol | 1.1.1.86 | ngo:NGO1233 | -
(2R,3S)-3-isopropylmalate:NAD+ oxidoreductase | 3-Isopropylmalate + NAD <=> 2-isopropyl-3-oxosuccinate + NADH + H+ | cytosol | 1.1.1.85 | ngo:NGO0674 | -
(R)-2-Methylmalate Hydro-Lyase | D-Citramalate <=> H2O + Citraconate | cytosol | 4.2.1.35 | ngk:NGK_1227 or ngk:NGK_1229 | -
2-methylmaleate hydratase | Citraconate + H2O <=> D-erythro-3-Methylmalate | cytosol | - | ngk:NGK_1227 or ngk:NGK_1229 | -
(2R,3S)-3-methylmalate:NAD+ oxidoreductase | D-erythro-3-Methylmalate + NAD => NADH + CO2 + 2-Oxobutyrate | cytosol | 1.1.1.85 | ngo:NGO0674 | -
Acetolactate Synthase | Pyruvate + H+ + 2-Oxobutyrate <=> CO2 + 2-Aceto-2-hydroxybutanoate | cytosol | 2.2.1.6 | nme:NMB1576 or rub:GBA63_11955 or ngk:NGK_0273 | -
(S)-2-Aceto-2-hydroxybutanoate:NADP+ oxidoreductase (isomerizing) | 2-Aceto-2-hydroxybutanoate <=> (R)-3-Hydroxy-3-methyl-2-oxopentanoate | cytosol | 1.1.1.86, 5.4.99.3 | ngo:NGO1233 | -
(R)-2,3-Dihydroxy-3-methylpentanoate:NADP+ oxidoreductase | 2,3-Dihydroxy-3-methylvalerate + NADP <=> NADPH + H+ + (R)-3-Hydroxy-3-methyl-2-oxopentanoate | cytosol | 1.1.1.86 | ngo:NGO1233 | -
Dihydroxy-Acid Dehydratase | 2,3-Dihydroxy-3-methylvalerate => H2O + 3MOP | cytosol | 4.2.1.9 | ngk:NGK_0999 | -

Genes: nme:NMB1576, rub:GBA63_11955, ngk:NGK_0273, ngk:NGK_0738, ngo:NGO0082, lhk:LHK_02491, ngo:NGO0674, ngk:NGK_1227, ngk:NGK_1229, ngo:NGO1233, ngk:NGK_0960, ngk:NGK_0999